One subsystem of AGORA2 Escherichia coli 88 1042, a genome-scale metabolic model of Escherichia coli 88 1042, version 2.01: 1139 reactions (part 1 of 6).

reaction | equation | compartment | EC | gene rule | PMID
1,5-Diaminopentane diffusion extracellular to periplasm | 1,5-Diaminopentane [extracellular space] ⇌ 1,5-Diaminopentane [periplasm] | several | - | - | -
Lysine/Cadaverine antiporter, periplasmatic | 1,5-Diaminopentane [cytosol] + proton [periplasm] + L-lysine [periplasm] ⇌ 1,5-Diaminopentane [periplasm] + proton [cytosol] + L-lysine [cytosol] | several | - | - | -
L-lysine reversible transport via proton symport, periplasmatic | proton [periplasm] + L-lysine [periplasm] ⇌ proton [cytosol] + L-lysine [cytosol] | several | - | - | -
L-lysine transport out via proton antiport (cytoplasm to extracellular), periplasmatic | proton [periplasm] + L-lysine [cytosol] → proton [cytosol] + L-lysine [periplasm] | several | - | - | -
L-lysine diffusion extracellular to periplasm | L-lysine [extracellular space] ⇌ L-lysine [periplasm] | several | - | - | -
1,5-Diaminopentane (cadaverine) export, periplasmatic | 1,5-Diaminopentane [cytosol] → 1,5-Diaminopentane [periplasm] | several | - | - | -
1-hydroxy S-ibuprofen-glucuronide diffusion extracellular to periplasm | 1-hydroxy S-ibuprofen-glucuronide [extracellular space] ⇌ 1-hydroxy S-ibuprofen-glucuronide [periplasm] | several | - | - | -
Glucuronate transport in via proton symport (in),1-hydroxy S-ibuprofen-glucuronide, periplasmatic | 1-hydroxy S-ibuprofen-glucuronide [periplasm] + proton [periplasm] → 1-hydroxy S-ibuprofen-glucuronide [cytosol] + proton [cytosol] | several | - | - | -
beta-glucuronidase reaction product export,1-hydroxy S-ibuprofen, periplasmatic | 1-hydroxy S-ibuprofen [cytosol] → 1-hydroxy S-ibuprofen [periplasm] | several | - | - | -
1-hydroxy S-ibuprofen diffusion extracellular to periplasm | 1-hydroxy S-ibuprofen [extracellular space] ⇌ 1-hydroxy S-ibuprofen [periplasm] | several | - | - | -
1-OH-midazolam-glucuronide diffusion extracellular to periplasm | 1-OH-midazolam-glucuronide [extracellular space] ⇌ 1-OH-midazolam-glucuronide [periplasm] | several | - | - | -
Glucuronate transport in via proton symport 1-OH-midazolam-glucuronide, periplasmatic | 1-OH-midazolam-glucuronide [periplasm] + proton [periplasm] → 1-OH-midazolam-glucuronide [cytosol] + proton [cytosol] | several | - | - | -
beta-glucuronidase reaction product export 1-OH-midazolam, periplasmatic | 1-OH-midazolam [cytosol] → 1-OH-midazolam [periplasm] | several | - | - | -
1-OH-midazolam diffusion extracellular to periplasm | 1-OH-midazolam [extracellular space] ⇌ 1-OH-midazolam [periplasm] | several | - | - | -
2-Dehydro-3-deoxy-D-gluconate diffusion extracellular to periplasm | 2-Dehydro-3-deoxy-D-gluconate [extracellular space] ⇌ 2-Dehydro-3-deoxy-D-gluconate [periplasm] | several | - | - | -
2-dehydro-3-deoxy-D-gluconate transport via proton symport, reversible, periplasmatic | 2-Dehydro-3-deoxy-D-gluconate [periplasm] + proton [periplasm] ⇌ 2-Dehydro-3-deoxy-D-gluconate [cytosol] + proton [cytosol] | several | - | - | -
2-Demethylmenaquinone 8 diffusion extracellular to periplasm | 2-Demethylmenaquinone 8 [extracellular space] ⇌ 2-Demethylmenaquinone 8 [periplasm] | several | - | - | -
2-Demethylmenaquinone 8 uptake via ABC transporter, periplasmatic | 2-Demethylmenaquinone 8 [periplasm] + ATP [cytosol] + Water [cytosol] → 2-Demethylmenaquinone 8 [cytosol] + ADP [cytosol] + proton [cytosol] + hydrogenphosphate [cytosol] | several | - | - | -
2-hydroxy-atorvastatin-acyl-glucuronide diffusion extracellular to periplasm | 2-hydroxy-atorvastatin-acyl-glucuronide [extracellular space] ⇌ 2-hydroxy-atorvastatin-acyl-glucuronide [periplasm] | several | - | - | -
Glucuronate transport in via proton symport 2-hydroxy-atorvastatin-acyl-glucuronide, periplasmatic | 2-hydroxy-atorvastatin-acyl-glucuronide [periplasm] + proton [periplasm] → 2-hydroxy-atorvastatin-acyl-glucuronide [cytosol] + proton [cytosol] | several | - | - | -
beta-glucuronidase reaction product export 2-hydroxy-atorvastatin-acid / ortho-hydroxy-atorvastatin acid, periplasmatic | 2-hydroxy-atorvastatin-acid / ortho-hydroxy-atorvastatin acid [cytosol] → 2-hydroxy-atorvastatin-acid / ortho-hydroxy-atorvastatin acid [periplasm] | several | - | - | -
2-hydroxy-atorvastatin-acid / ortho-hydroxy-atorvastatin acid diffusion extracellular to periplasm | 2-hydroxy-atorvastatin-acid / ortho-hydroxy-atorvastatin acid [extracellular space] ⇌ 2-hydroxy-atorvastatin-acid / ortho-hydroxy-atorvastatin acid [periplasm] | several | - | - | -
2-hydroxy-atorvastatin-lactone-glucuronide diffusion extracellular to periplasm | 2-hydroxy-atorvastatin-lactone-glucuronide [extracellular space] ⇌ 2-hydroxy-atorvastatin-lactone-glucuronide [periplasm] | several | - | - | -
Glucuronate transport in via proton symport 2-hydroxy-atorvastatin-lactone-glucuronide, periplasmatic | 2-hydroxy-atorvastatin-lactone-glucuronide [periplasm] + proton [periplasm] → 2-hydroxy-atorvastatin-lactone-glucuronide [cytosol] + proton [cytosol] | several | - | - | -
beta-glucuronidase reaction product export 2-hydroxy-atorvastatin-lactone / ortho-hydroxy-atorvastatin lactone, periplasmatic | 2-hydroxy-atorvastatin-lactone / ortho-hydroxy-atorvastatin lactone [cytosol] → 2-hydroxy-atorvastatin-lactone / ortho-hydroxy-atorvastatin lactone [periplasm] | several | - | - | -
2-hydroxy-atorvastatin-lactone / ortho-hydroxy-atorvastatin lactone diffusion extracellular to periplasm | 2-hydroxy-atorvastatin-lactone / ortho-hydroxy-atorvastatin lactone [extracellular space] ⇌ 2-hydroxy-atorvastatin-lactone / ortho-hydroxy-atorvastatin lactone [periplasm] | several | - | - | -
2-hydroxy S-ibuprofen-glucuronide diffusion extracellular to periplasm | 2-hydroxy S-ibuprofen-glucuronide [extracellular space] ⇌ 2-hydroxy S-ibuprofen-glucuronide [periplasm] | several | - | - | -
Glucuronate transport in via proton symport (in),2-hydroxy S-ibuprofen-glucuronide, periplasmatic | 2-hydroxy S-ibuprofen-glucuronide [periplasm] + proton [periplasm] → 2-hydroxy S-ibuprofen-glucuronide [cytosol] + proton [cytosol] | several | - | - | -
beta-glucuronidase reaction product export,2-hydroxy-S-ibuprofen, periplasmatic | 2-hydroxy-S-ibuprofen [cytosol] → 2-hydroxy-S-ibuprofen [periplasm] | several | - | - | -
2-hydroxy-S-ibuprofen diffusion extracellular to periplasm | 2-hydroxy-S-ibuprofen [extracellular space] ⇌ 2-hydroxy-S-ibuprofen [periplasm] | several | - | - | -
2-Oxobutanoate diffusion extracellular to periplasm | 2-Oxobutanoate [extracellular space] ⇌ 2-Oxobutanoate [periplasm] | several | - | - | -
2-Oxobutanoate transport via proton symport, reversible, periplasmatic | 2-Oxobutanoate [periplasm] + proton [periplasm] ⇌ 2-Oxobutanoate [cytosol] + proton [cytosol] | several | - | - | -
2-Hydroxy Carbamazepine Glucuronide diffusion extracellular to periplasm | 2-Hydroxy Carbamazepine Glucuronide [extracellular space] ⇌ 2-Hydroxy Carbamazepine Glucuronide [periplasm] | several | - | - | -
Glucuronate transport in via proton symport 2-Hydroxy Carbamazepine Glucuronide, periplasmatic | 2-Hydroxy Carbamazepine Glucuronide [periplasm] + proton [periplasm] → 2-Hydroxy Carbamazepine Glucuronide [cytosol] + proton [cytosol] | several | - | - | -
beta-glucuronidase reaction product export 2-Hydroxycarbamazepine, periplasmatic | 2-Hydroxycarbamazepine [cytosol] → 2-Hydroxycarbamazepine [periplasm] | several | - | - | -
2-Hydroxycarbamazepine diffusion extracellular to periplasm | 2-Hydroxycarbamazepine [extracellular space] ⇌ 2-Hydroxycarbamazepine [periplasm] | several | - | - | -
2-Hydroxymetronidazole Glucuronide diffusion extracellular to periplasm | 2-Hydroxymetronidazole Glucuronide [extracellular space] ⇌ 2-Hydroxymetronidazole Glucuronide [periplasm] | several | - | - | -
Glucuronate transport in via proton symport 2-Hydroxymetronidazole Glucuronide, periplasmatic | 2-Hydroxymetronidazole Glucuronide [periplasm] + proton [periplasm] → 2-Hydroxymetronidazole Glucuronide [cytosol] + proton [cytosol] | several | - | - | -
beta-glucuronidase reaction product export 2-Hydroxymetronidazole, periplasmatic | 2-Hydroxymetronidazole [cytosol] → 2-Hydroxymetronidazole [periplasm] | several | - | - | -
2-Hydroxymetronidazole diffusion extracellular to periplasm | 2-Hydroxymetronidazole [extracellular space] ⇌ 2-Hydroxymetronidazole [periplasm] | several | - | - | -
L-dopa diffusion extracellular to periplasm | L-dopa [extracellular space] ⇌ L-dopa [periplasm] | several | - | - | -
L-Dopa/Dopamine antiport, periplasmatic | L-dopa [periplasm] + Dopamine [cytosol] ⇌ L-dopa [cytosol] + Dopamine [periplasm] | several | - | - | -
Dopamine diffusion extracellular to periplasm | Dopamine [extracellular space] ⇌ Dopamine [periplasm] | several | - | - | -
3-hydroxy S-ibuprofen-glucuronide diffusion extracellular to periplasm | 3-hydroxy S-ibuprofen-glucuronide [extracellular space] ⇌ 3-hydroxy S-ibuprofen-glucuronide [periplasm] | several | - | - | -
Glucuronate transport in via proton symport (in),3-hydroxy S-ibuprofen-glucuronide, periplasmatic | 3-hydroxy S-ibuprofen-glucuronide [periplasm] + proton [periplasm] → 3-hydroxy S-ibuprofen-glucuronide [cytosol] + proton [cytosol] | several | - | - | -
beta-glucuronidase reaction product export,3-hydroxy S-ibuprofen, periplasmatic | 3-hydroxy S-ibuprofen [cytosol] → 3-hydroxy S-ibuprofen [periplasm] | several | - | - | -
3-hydroxy S-ibuprofen diffusion extracellular to periplasm | 3-hydroxy S-ibuprofen [extracellular space] ⇌ 3-hydroxy S-ibuprofen [periplasm] | several | - | - | -
beta-glucuronidase reaction product export 3-methoxy-acetaminophen, periplasmatic | 3-methoxy-acetaminophen [cytosol] → 3-methoxy-acetaminophen [periplasm] | several | - | - | -
3-methoxy-acetaminophen diffusion extracellular to periplasm | 3-methoxy-acetaminophen [extracellular space] ⇌ 3-methoxy-acetaminophen [periplasm] | several | - | - | -
3-Hydroxy Carbamazepine Glucuronide diffusion extracellular to periplasm | 3-Hydroxy Carbamazepine Glucuronide [extracellular space] ⇌ 3-Hydroxy Carbamazepine Glucuronide [periplasm] | several | - | - | -
Glucuronate transport in via proton symport 3-Hydroxy Carbamazepine Glucuronide, periplasmatic | 3-Hydroxy Carbamazepine Glucuronide [periplasm] + proton [periplasm] → 3-Hydroxy Carbamazepine Glucuronide [cytosol] + proton [cytosol] | several | - | - | -
beta-glucuronidase reaction product export 3-Hydroxycarbamazepine, periplasmatic | 3-Hydroxycarbamazepine [cytosol] → 3-Hydroxycarbamazepine [periplasm] | several | - | - | -
3-Hydroxycarbamazepine diffusion extracellular to periplasm | 3-Hydroxycarbamazepine [extracellular space] ⇌ 3-Hydroxycarbamazepine [periplasm] | several | - | - | -
3-Hydroxydesloratadine Glucuronide diffusion extracellular to periplasm | 3-Hydroxydesloratadine Glucuronide [extracellular space] ⇌ 3-Hydroxydesloratadine Glucuronide [periplasm] | several | - | - | -
Glucuronate transport in via proton symport 3-Hydroxydesloratadine Glucuronide, periplasmatic | 3-Hydroxydesloratadine Glucuronide [periplasm] + proton [periplasm] → 3-Hydroxydesloratadine Glucuronide [cytosol] + proton [cytosol] | several | - | - | -
beta-glucuronidase reaction product export 3-Hydroxydesloratadine, periplasmatic | 3-Hydroxydesloratadine [cytosol] → 3-Hydroxydesloratadine [periplasm] | several | - | - | -
3-Hydroxydesloratadine diffusion extracellular to periplasm | 3-Hydroxydesloratadine [extracellular space] ⇌ 3-Hydroxydesloratadine [periplasm] | several | - | - | -
3-Hydroxy N-Desethylamiodarone Glucuronide (3-Hydroxy_MDEA_Glc) (M15) diffusion extracellular to periplasm | 3-Hydroxy N-Desethylamiodarone Glucuronide (3-Hydroxy_MDEA_Glc) (M15) [extracellular space] ⇌ 3-Hydroxy N-Desethylamiodarone Glucuronide (3-Hydroxy_MDEA_Glc) (M15) [periplasm] | several | - | - | -
Glucuronate transport in via proton symport 3-Hydroxy N-Desethylamiodarone Glucuronide (3-Hydroxy_MDEA_Glc) (M15), periplasmatic | 3-Hydroxy N-Desethylamiodarone Glucuronide (3-Hydroxy_MDEA_Glc) (M15) [periplasm] + proton [periplasm] → 3-Hydroxy N-Desethylamiodarone Glucuronide (3-Hydroxy_MDEA_Glc) (M15) [cytosol] + proton [cytosol] | several | - | - | -
beta-glucuronidase reaction product export 3-Hydroxy N-Desethylamiodarone (3-Hydroxy_MDEA) (M8), periplasmatic | 3-Hydroxy N-Desethylamiodarone (3-Hydroxy_MDEA) (M8) [cytosol] → 3-Hydroxy N-Desethylamiodarone (3-Hydroxy_MDEA) (M8) [periplasm] | several | - | - | -
3-Hydroxy N-Desethylamiodarone (3-Hydroxy_MDEA) (M8) diffusion extracellular to periplasm | 3-Hydroxy N-Desethylamiodarone (3-Hydroxy_MDEA) (M8) [extracellular space] ⇌ 3-Hydroxy N-Desethylamiodarone (3-Hydroxy_MDEA) (M8) [periplasm] | several | - | - | -
3-Hydroxymorphinan O-Glucuronide diffusion extracellular to periplasm | 3-Hydroxymorphinan O-Glucuronide [extracellular space] ⇌ 3-Hydroxymorphinan O-Glucuronide [periplasm] | several | - | - | -
Glucuronate transport in via proton symport 3-Hydroxymorphinan O-Glucuronide, periplasmatic | 3-Hydroxymorphinan O-Glucuronide [periplasm] + proton [periplasm] → 3-Hydroxymorphinan O-Glucuronide [cytosol] + proton [cytosol] | several | - | - | -
beta-glucuronidase reaction product export 3-Hydroxymorphinan, periplasmatic | 3-Hydroxymorphinan [cytosol] → 3-Hydroxymorphinan [periplasm] | several | - | - | -
3-Hydroxymorphinan diffusion extracellular to periplasm | 3-Hydroxymorphinan [extracellular space] ⇌ 3-Hydroxymorphinan [periplasm] | several | - | - | -
4-Aminobutanoate diffusion extracellular to periplasm | 4-Aminobutanoate [extracellular space] ⇌ 4-Aminobutanoate [periplasm] | several | - | - | -
4-aminobutyrate reversible transport in via proton symport, irreversible, periplasmatic | 4-Aminobutanoate [periplasm] + proton [periplasm] → 4-Aminobutanoate [cytosol] + proton [cytosol] | several | - | - | -
4-aminobutyrate/glutamate antiport, periplasmatic | 4-Aminobutanoate [cytosol] + L-glutamate [periplasm] ⇌ 4-Aminobutanoate [periplasm] + L-glutamate [cytosol] | several | - | - | -
4-Aminobenzoate diffusion extracellular to periplasm | 4-Aminobenzoate [extracellular space] ⇌ 4-Aminobenzoate [periplasm] | several | - | - | -
4-aminobenzoic acid transport via proton symport, periplasmatic | 4-Aminobenzoate [periplasm] + proton [periplasm] → 4-Aminobenzoate [cytosol] + proton [cytosol] | several | - | - | -
4-Dehydroxytempol 1-O-Glucuronide diffusion extracellular to periplasm | 4-Dehydroxytempol 1-O-Glucuronide [extracellular space] ⇌ 4-Dehydroxytempol 1-O-Glucuronide [periplasm] | several | - | - | -
Glucuronate transport in via proton symport 4-Dehydroxytempol 1-O-Glucuronide, periplasmatic | 4-Dehydroxytempol 1-O-Glucuronide [periplasm] + proton [periplasm] → 4-Dehydroxytempol 1-O-Glucuronide [cytosol] + proton [cytosol] | several | - | - | -
beta-glucuronidase reaction product export 4-Dehydroxytempol, periplasmatic | 4-Dehydroxytempol [cytosol] → 4-Dehydroxytempol [periplasm] | several | - | - | -
4-Dehydroxytempol diffusion extracellular to periplasm | 4-Dehydroxytempol [extracellular space] ⇌ 4-Dehydroxytempol [periplasm] | several | - | - | -
4-OH-midazolam-glucuronide diffusion extracellular to periplasm | 4-OH-midazolam-glucuronide [extracellular space] ⇌ 4-OH-midazolam-glucuronide [periplasm] | several | - | - | -
Glucuronate transport in via proton symport 4-OH-midazolam-glucuronide, periplasmatic | 4-OH-midazolam-glucuronide [periplasm] + proton [periplasm] → 4-OH-midazolam-glucuronide [cytosol] + proton [cytosol] | several | - | - | -
beta-glucuronidase reaction product export 4-OH-midazolam, periplasmatic | 4-OH-midazolam [cytosol] → 4-OH-midazolam [periplasm] | several | - | - | -
4-OH-midazolam diffusion extracellular to periplasm | 4-OH-midazolam [extracellular space] ⇌ 4-OH-midazolam [periplasm] | several | - | - | -
4-Hydroxydiclofenac Glucuronide diffusion extracellular to periplasm | 4-Hydroxydiclofenac Glucuronide [extracellular space] ⇌ 4-Hydroxydiclofenac Glucuronide [periplasm] | several | - | - | -
Glucuronate transport in via proton symport 4-Hydroxydiclofenac Glucuronide, periplasmatic | 4-Hydroxydiclofenac Glucuronide [periplasm] + proton [periplasm] → 4-Hydroxydiclofenac Glucuronide [cytosol] + proton [cytosol] | several | - | - | -
beta-glucuronidase reaction product export 4-Hydroxydiclofenac, periplasmatic | 4-Hydroxydiclofenac [cytosol] → 4-Hydroxydiclofenac [periplasm] | several | - | - | -
4-Hydroxydiclofenac diffusion extracellular to periplasm | 4-Hydroxydiclofenac [extracellular space] ⇌ 4-Hydroxydiclofenac [periplasm] | several | - | - | -
4-Hydroxybenzyl Ketoprofen Glucuronide diffusion extracellular to periplasm | 4-Hydroxybenzyl Ketoprofen Glucuronide [extracellular space] ⇌ 4-Hydroxybenzyl Ketoprofen Glucuronide [periplasm] | several | - | - | -
Glucuronate transport in via proton symport 4-Hydroxybenzyl Ketoprofen Glucuronide, periplasmatic | 4-Hydroxybenzyl Ketoprofen Glucuronide [periplasm] + proton [periplasm] → 4-Hydroxybenzyl Ketoprofen Glucuronide [cytosol] + proton [cytosol] | several | - | - | -
beta-glucuronidase reaction product export 4-Hydroxybenzyl Ketoprofen, periplasmatic | 4-Hydroxybenzyl Ketoprofen [cytosol] → 4-Hydroxybenzyl Ketoprofen [periplasm] | several | - | - | -
4-Hydroxybenzyl Ketoprofen diffusion extracellular to periplasm | 4-Hydroxybenzyl Ketoprofen [extracellular space] ⇌ 4-Hydroxybenzyl Ketoprofen [periplasm] | several | - | - | -
4-Hydroxy Levamisole Glucuronide diffusion extracellular to periplasm | 4-Hydroxy Levamisole Glucuronide [extracellular space] ⇌ 4-Hydroxy Levamisole Glucuronide [periplasm] | several | - | - | -
Glucuronate transport in via proton symport 4-Hydroxy Levamisole Glucuronide, periplasmatic | 4-Hydroxy Levamisole Glucuronide [periplasm] + proton [periplasm] → 4-Hydroxy Levamisole Glucuronide [cytosol] + proton [cytosol] | several | - | - | -
beta-glucuronidase reaction product export 4-Hydroxy Levamisole (M1), periplasmatic | 4-Hydroxy Levamisole (M1) [cytosol] → 4-Hydroxy Levamisole (M1) [periplasm] | several | - | - | -
4-Hydroxy Levamisole (M1) diffusion extracellular to periplasm | 4-Hydroxy Levamisole (M1) [extracellular space] ⇌ 4-Hydroxy Levamisole (M1) [periplasm] | several | - | - | -
4-Hydroxymethamphetamine Glucuronide diffusion extracellular to periplasm | 4-Hydroxymethamphetamine Glucuronide [extracellular space] ⇌ 4-Hydroxymethamphetamine Glucuronide [periplasm] | several | - | - | -
Glucuronate transport in via proton symport 4-Hydroxymethamphetamine Glucuronide, periplasmatic | 4-Hydroxymethamphetamine Glucuronide [periplasm] + proton [periplasm] → 4-Hydroxymethamphetamine Glucuronide [cytosol] + proton [cytosol] | several | - | - | -
beta-glucuronidase reaction product export 4-Hydroxymethamphetamine, periplasmatic | 4-Hydroxymethamphetamine [cytosol] → 4-Hydroxymethamphetamine [periplasm] | several | - | - | -
4-Hydroxymethamphetamine diffusion extracellular to periplasm | 4-Hydroxymethamphetamine [extracellular space] ⇌ 4-Hydroxymethamphetamine [periplasm] | several | - | - | -
4-Hydroxypropranolol Glucuronide diffusion extracellular to periplasm | 4-Hydroxypropranolol Glucuronide [extracellular space] ⇌ 4-Hydroxypropranolol Glucuronide [periplasm] | several | - | - | -
Glucuronate transport in via proton symport 4-Hydroxypropranolol Glucuronide, periplasmatic | 4-Hydroxypropranolol Glucuronide [periplasm] + proton [periplasm] → 4-Hydroxypropranolol Glucuronide [cytosol] + proton [cytosol] | several | - | - | -
beta-glucuronidase reaction product export 4-Hydroxypropanolol, periplasmatic | 4-Hydroxypropanolol [cytosol] → 4-Hydroxypropanolol [periplasm] | several | - | - | -
4-Hydroxypropanolol diffusion extracellular to periplasm | 4-Hydroxypropanolol [extracellular space] ⇌ 4-Hydroxypropanolol [periplasm] | several | - | - | -
4-Hydroxy Triazolam Glucuronide diffusion extracellular to periplasm | 4-Hydroxy Triazolam Glucuronide [extracellular space] ⇌ 4-Hydroxy Triazolam Glucuronide [periplasm] | several | - | - | -
Glucuronate transport in via proton symport 4-Hydroxy Triazolam Glucuronide, periplasmatic | 4-Hydroxy Triazolam Glucuronide [periplasm] + proton [periplasm] → 4-Hydroxy Triazolam Glucuronide [cytosol] + proton [cytosol] | several | - | - | -
beta-glucuronidase reaction product export 4-Hydroxytriazolam, periplasmatic | 4-Hydroxytriazolam [cytosol] → 4-Hydroxytriazolam [periplasm] | several | - | - | -
4-Hydroxytriazolam diffusion extracellular to periplasm | 4-Hydroxytriazolam [extracellular space] ⇌ 4-Hydroxytriazolam [periplasm] | several | - | - | -
4-Hydroxyvoriconazole Glucuronide diffusion extracellular to periplasm | 4-Hydroxyvoriconazole Glucuronide [extracellular space] ⇌ 4-Hydroxyvoriconazole Glucuronide [periplasm] | several | - | - | -
Glucuronate transport in via proton symport 4-Hydroxyvoriconazole Glucuronide, periplasmatic | 4-Hydroxyvoriconazole Glucuronide [periplasm] + proton [periplasm] → 4-Hydroxyvoriconazole Glucuronide [cytosol] + proton [cytosol] | several | - | - | -
beta-glucuronidase reaction product export 4-Hydroxyvoriconazole, periplasmatic | 4-Hydroxyvoriconazole [cytosol] → 4-Hydroxyvoriconazole [periplasm] | several | - | - | -
4-Hydroxyvoriconazole diffusion extracellular to periplasm | 4-Hydroxyvoriconazole [extracellular space] ⇌ 4-Hydroxyvoriconazole [periplasm] | several | - | - | -
5-aminosalicylic acid (Mesalamine) diffusion extracellular to periplasm | 5-Aminosalicylic Acid (Mesalamine) [extracellular space] ⇌ 5-Aminosalicylic Acid (Mesalamine) [periplasm] | several | - | - | -
5-aminosalicylic acid permease, periplasmatic | 5-Aminosalicylic Acid (Mesalamine) [periplasm] ⇌ 5-Aminosalicylic Acid (Mesalamine) [cytosol] | several | - | - | -
5-Fluorouracil diffusion extracellular to periplasm | 5-Fluorouracil [extracellular space] ⇌ 5-Fluorouracil [periplasm] | several | - | - | -
5-Fluorouracil transport via Faciliated Diffusion, periplasmatic | 5-Fluorouracil [periplasm] ⇌ 5-Fluorouracil [cytosol] | several | - | - | -
5-Methyltetrahydrofolate diffusion extracellular to periplasm | 5-Methyltetrahydrofolate [extracellular space] ⇌ 5-Methyltetrahydrofolate [periplasm] | several | - | - | -
5-hydroxy-fluvastatin-glucuronide diffusion extracellular to periplasm | 5-hydroxy-fluvastatin-glucuronide [extracellular space] ⇌ 5-hydroxy-fluvastatin-glucuronide [periplasm] | several | - | - | -
Glucuronate transport in via proton symport 5-hydroxy-fluvastatin-glucuronide, periplasmatic | 5-hydroxy-fluvastatin-glucuronide [periplasm] + proton [periplasm] → 5-hydroxy-fluvastatin-glucuronide [cytosol] + proton [cytosol] | several | - | - | -
beta-glucuronidase reaction product export 5-hydroxy-fluvastatin, periplasmatic | 5-hydroxy-fluvastatin [cytosol] → 5-hydroxy-fluvastatin [periplasm] | several | - | - | -
5-hydroxy-fluvastatin diffusion extracellular to periplasm | 5-hydroxy-fluvastatin [extracellular space] ⇌ 5-hydroxy-fluvastatin [periplasm] | several | - | - | -
5-Hydroxy-Sulfapyridine-O-Glucuronide diffusion extracellular to periplasm | 5-Hydroxy-Sulfapyridine-O-Glucuronide [extracellular space] ⇌ 5-Hydroxy-Sulfapyridine-O-Glucuronide [periplasm] | several | - | - | -
Glucuronate transport in via proton symport 5-Hydroxy-Sulfapyridine-O-Glucuronide, periplasmatic | 5-Hydroxy-Sulfapyridine-O-Glucuronide [periplasm] + proton [periplasm] → 5-Hydroxy-Sulfapyridine-O-Glucuronide [cytosol] + proton [cytosol] | several | - | - | -
beta-glucuronidase reaction product export 5-Hydroxy-Sulfapyridine, periplasmatic | 5-Hydroxy-Sulfapyridine [cytosol] → 5-Hydroxy-Sulfapyridine [periplasm] | several | - | - | -
5-Hydroxy-Sulfapyridine diffusion extracellular to periplasm | 5-Hydroxy-Sulfapyridine [extracellular space] ⇌ 5-Hydroxy-Sulfapyridine [periplasm] | several | - | - | -
6-beta-OH-gliclazide-glucuronide diffusion extracellular to periplasm | 6-beta-OH-gliclazide-glucuronide [extracellular space] ⇌ 6-beta-OH-gliclazide-glucuronide [periplasm] | several | - | - | -
Glucuronate transport in via proton symport 6-beta-OH-gliclazide-glucuronide, periplasmatic | 6-beta-OH-gliclazide-glucuronide [periplasm] + proton [periplasm] → 6-beta-OH-gliclazide-glucuronide [cytosol] + proton [cytosol] | several | - | - | -
beta-glucuronidase reaction product export 6-beta-OH-gliclazide, periplasmatic | 6-beta-OH-gliclazide [cytosol] → 6-beta-OH-gliclazide [periplasm] | several | - | - | -
6-beta-OH-gliclazide diffusion extracellular to periplasm | 6-beta-OH-gliclazide [extracellular space] ⇌ 6-beta-OH-gliclazide [periplasm] | several | - | - | -
6-hydroxy-fluvastatin-glucuronide diffusion extracellular to periplasm | 6-hydroxy-fluvastatin-glucuronide [extracellular space] ⇌ 6-hydroxy-fluvastatin-glucuronide [periplasm] | several | - | - | -
Glucuronate transport in via proton symport 6-hydroxy-fluvastatin-glucuronide, periplasmatic | 6-hydroxy-fluvastatin-glucuronide [periplasm] + proton [periplasm] → 6-hydroxy-fluvastatin-glucuronide [cytosol] + proton [cytosol] | several | - | - | -
beta-glucuronidase reaction product export 6-hydroxy-fluvastatin, periplasmatic | 6-hydroxy-fluvastatin [cytosol] → 6-hydroxy-fluvastatin [periplasm] | several | - | - | -
6-hydroxy-fluvastatin diffusion extracellular to periplasm | 6-hydroxy-fluvastatin [extracellular space] ⇌ 6-hydroxy-fluvastatin [periplasm] | several | - | - | -
7-Aminoclonazepam diffusion extracellular to periplasm | 7-Aminoclonazepam [extracellular space] ⇌ 7-Aminoclonazepam [periplasm] | several | - | - | -
7-beta-OH-gliclazide-glucuronide diffusion extracellular to periplasm | 7-beta-OH-gliclazide-glucuronide [extracellular space] ⇌ 7-beta-OH-gliclazide-glucuronide [periplasm] | several | - | - | -
Glucuronate transport in via proton symport (in),7-beta-OH-gliclazide-glucuronide, periplasmatic | 7-beta-OH-gliclazide-glucuronide [periplasm] + proton [periplasm] → 7-beta-OH-gliclazide-glucuronide [cytosol] + proton [cytosol] | several | - | - | -
beta-glucuronidase reaction product export,7-beta-OH-gliclazide, periplasmatic | 7-beta-OH-gliclazide [cytosol] → 7-beta-OH-gliclazide [periplasm] | several | - | - | -
7-beta-OH-gliclazide diffusion extracellular to periplasm | 7-beta-OH-gliclazide [extracellular space] ⇌ 7-beta-OH-gliclazide [periplasm] | several | - | - | -
7-Dehydrochenodeoxycholate diffusion extracellular to periplasm | 7-Dehydrochenodeoxycholate [extracellular space] ⇌ 7-Dehydrochenodeoxycholate [periplasm] | several | - | - | -
3alpha,12alpha-Dihydroxy-7-oxo-5beta-cholanate diffusion extracellular to periplasm | 3alpha,12alpha-Dihydroxy-7-oxo-5beta-cholanate [extracellular space] ⇌ 3alpha,12alpha-Dihydroxy-7-oxo-5beta-cholanate [periplasm] | several | - | - | -
Bile acid transport, 7-Dehydrocholate, periplasmatic | 3alpha,12alpha-Dihydroxy-7-oxo-5beta-cholanate [periplasm] + proton [periplasm] ⇌ 3alpha,12alpha-Dihydroxy-7-oxo-5beta-cholanate [cytosol] + proton [cytosol] | several | - | - | -
7-hydroxy-Efavirenz Glucuronide diffusion extracellular to periplasm | 7-hydroxy-Efavirenz Glucuronide [extracellular space] ⇌ 7-hydroxy-Efavirenz Glucuronide [periplasm] | several | - | - | -
Glucuronate transport in via proton symport 7-hydroxy-Efavirenz Glucuronide, periplasmatic | 7-hydroxy-Efavirenz Glucuronide [periplasm] + proton [periplasm] → 7-hydroxy-Efavirenz Glucuronide [cytosol] + proton [cytosol] | several | - | - | -
beta-glucuronidase reaction product export 7-hydroxy-Efavirenz, periplasmatic | 7-hydroxy-Efavirenz [cytosol] → 7-hydroxy-Efavirenz [periplasm] | several | - | - | -
7-hydroxy-Efavirenz diffusion extracellular to periplasm | 7-hydroxy-Efavirenz [extracellular space] ⇌ 7-hydroxy-Efavirenz [periplasm] | several | - | - | -
8,14-Dihydroxyefavirenz Glucuronide diffusion extracellular to periplasm | 8,14-Dihydroxyefavirenz Glucuronide [extracellular space] ⇌ 8,14-Dihydroxyefavirenz Glucuronide [periplasm] | several | - | - | -
Glucuronate transport in via proton symport 8 14-Dihydroxyefavirenz Glucuronide, periplasmatic | 8,14-Dihydroxyefavirenz Glucuronide [periplasm] + proton [periplasm] → 8,14-Dihydroxyefavirenz Glucuronide [cytosol] + proton [cytosol] | several | - | - | -
beta-glucuronidase reaction product export 8 14-Dihydroxyefavirenz, periplasmatic | 8,14-Dihydroxyefavirenz [cytosol] → 8,14-Dihydroxyefavirenz [periplasm] | several | - | - | -
8,14-Dihydroxyefavirenz diffusion extracellular to periplasm | 8,14-Dihydroxyefavirenz [extracellular space] ⇌ 8,14-Dihydroxyefavirenz [periplasm] | several | - | - | -
8-hydroxy-Efavirenz Glucuronide diffusion extracellular to periplasm | 8-hydroxy-Efavirenz Glucuronide [extracellular space] ⇌ 8-hydroxy-Efavirenz Glucuronide [periplasm] | several | - | - | -
Glucuronate transport in via proton symport 8-hydroxy-Efavirenz Glucuronide, periplasmatic | 8-hydroxy-Efavirenz Glucuronide [periplasm] + proton [periplasm] → 8-hydroxy-Efavirenz Glucuronide [cytosol] + proton [cytosol] | several | - | - | -
beta-glucuronidase reaction product export 8-hydroxy-Efavirenz, periplasmatic | 8-hydroxy-Efavirenz [cytosol] → 8-hydroxy-Efavirenz [periplasm] | several | - | - | -
8-hydroxy-Efavirenz diffusion extracellular to periplasm | 8-hydroxy-Efavirenz [extracellular space] ⇌ 8-hydroxy-Efavirenz [periplasm] | several | - | - | -
N-Acetyl-5-Aminosalicylic Acid permease, periplasmatic | N-Acetyl-5-Aminosalicylic Acid [cytosol] ⇌ N-Acetyl-5-Aminosalicylic Acid [periplasm] | several | - | - | -
N-Acetyl-5-Aminosalicylic Acid diffusion extracellular to periplasm | N-Acetyl-5-Aminosalicylic Acid [extracellular space] ⇌ N-Acetyl-5-Aminosalicylic Acid [periplasm] | several | - | - | -
acetaldehyde diffusion extracellular to periplasm | Acetaldehyde [extracellular space] ⇌ Acetaldehyde [periplasm] | several | - | - | -
Acetaldehyde Reversible Transport, periplasmatic | Acetaldehyde [periplasm] ⇌ Acetaldehyde [cytosol] | several | - | - | -
N-acetyl-D-glucosamine diffusion extracellular to periplasm | N-acetyl-D-glucosamine [extracellular space] ⇌ N-acetyl-D-glucosamine [periplasm] | several | - | - | -
N-Acetyl-D-glucosamine transport via PEP:Pyr PTS, periplasmatic | N-acetyl-D-glucosamine [periplasm] + Phosphoenolpyruvate [cytosol] → N-acetyl-D-glucosamine 6-phosphate(2-) [cytosol] + Pyruvate [cytosol] | several | - | - | -
N-Acetylisoniazid permease, periplasmatic | N-Acetylisoniazid [cytosol] ⇌ N-Acetylisoniazid [periplasm] | several | - | - | -
N-Acetylisoniazid diffusion extracellular to periplasm | N-Acetylisoniazid [extracellular space] ⇌ N-Acetylisoniazid [periplasm] | several | - | - | -
Acetaminophen glucuronide diffusion extracellular to periplasm | Acetaminophen glucuronide [extracellular space] ⇌ Acetaminophen glucuronide [periplasm] | several | - | - | -
Glucuronate transport in via proton symport Acetaminophen glucuronide, periplasmatic | Acetaminophen glucuronide [periplasm] + proton [periplasm] → Acetaminophen glucuronide [cytosol] + proton [cytosol] | several | - | - | -
Acetaminophen Glucuronide diffusion extracellular to periplasm | Acetaminophen Glucuronide [extracellular space] ⇌ Acetaminophen Glucuronide [periplasm] | several | - | - | -
Glucuronate transport in via proton symport Acetaminophen Glucuronide, periplasmatic | Acetaminophen Glucuronide [periplasm] + proton [periplasm] → Acetaminophen Glucuronide [cytosol] + proton [cytosol] | several | - | - | -
beta-glucuronidase reaction product export Acetaminophen, periplasmatic | acetaminophen/ paracetamol [cytosol] → acetaminophen/ paracetamol [periplasm] | several | - | - | -
acetaminophen/ paracetamol diffusion extracellular to periplasm | acetaminophen/ paracetamol [extracellular space] ⇌ acetaminophen/ paracetamol [periplasm] | several | - | - | -
Acetyl 4-Aminobenzoylglycine Glucuronide diffusion extracellular to periplasm | Acetyl 4-Aminobenzoylglycine Glucuronide [extracellular space] ⇌ Acetyl 4-Aminobenzoylglycine Glucuronide [periplasm] | several | - | - | -
Glucuronate transport in via proton symport Acetyl 4-Aminobenzoylglycine Glucuronide, periplasmatic | Acetyl 4-Aminobenzoylglycine Glucuronide [periplasm] + proton [periplasm] → Acetyl 4-Aminobenzoylglycine Glucuronide [cytosol] + proton [cytosol] | several | - | - | -
beta-glucuronidase reaction product export Acetyl 4-Aminobenzoylglycine, periplasmatic | Acetyl 4-Aminobenzoylglycine [cytosol] → Acetyl 4-Aminobenzoylglycine [periplasm] | several | - | - | -
Acetyl 4-Aminobenzoylglycine diffusion extracellular to periplasm | Acetyl 4-Aminobenzoylglycine [extracellular space] ⇌ Acetyl 4-Aminobenzoylglycine [periplasm] | several | - | - | -
acetate diffusion extracellular to periplasm | Acetate [extracellular space] ⇌ Acetate [periplasm] | several | - | - | -
acetate transporter, periplasmatic | Acetate [periplasm] ⇌ Acetate [cytosol] | several | - | - | -
Adenosine diffusion extracellular to periplasm | Adenosine [extracellular space] ⇌ Adenosine [periplasm] | several | - | - | -
Adenosine Transport Cnt3, periplasmatic | Adenosine [periplasm] + proton [periplasm] ⇌ Adenosine [cytosol] + proton [cytosol] | several | - | - | -
Adenosylcobalamin diffusion extracellular to periplasm | Adenosylcobalamin [extracellular space] ⇌ Adenosylcobalamin [periplasm] | several | - | - | -
Adenosylcobalamin transport via ABC system, periplasmatic | Adenosylcobalamin [periplasm] + ATP [cytosol] + Water [cytosol] → Adenosylcobalamin [cytosol] + ADP [cytosol] + proton [cytosol] + hydrogenphosphate [cytosol] | several | - | - | -
Release of B12 by SIMPle Diffusion, periplasmatic | Adenosylcobalamin [cytosol] → Adenosylcobalamin [periplasm] | several | - | - | -
2-Oxoglutarate diffusion extracellular to periplasm | 2-Oxoglutarate [extracellular space] ⇌ 2-Oxoglutarate [periplasm] | several | - | - | -
2-oxoglutarate reversible transport via symport, periplasmatic | 2-Oxoglutarate [periplasm] + proton [periplasm] ⇌ 2-Oxoglutarate [cytosol] + proton [cytosol] | several | - | - | -
L-alanyl-L-aspartate diffusion extracellular to periplasm | L-alanyl-L-aspartate [extracellular space] ⇌ L-alanyl-L-aspartate [periplasm] | several | - | - | -
L-alanyl-L-aspartate transport via ABC system, periplasmatic | L-alanyl-L-aspartate [periplasm] + ATP [cytosol] + Water [cytosol] → ADP [cytosol] + L-alanyl-L-aspartate [cytosol] + proton [cytosol] + hydrogenphosphate [cytosol] | several | - | - | -
L-alanyl-L-glutamine diffusion extracellular to periplasm | L-alanyl-L-glutamine [extracellular space] ⇌ L-alanyl-L-glutamine [periplasm] | several | - | - | -

Subsystem: Transport, periplasmatic